Butanoate metabolism in an organism or community that the file does not name
Subsystem of Shewanella_sp_NWS_MAG_00001_testmultiplegenomes (TheMEMOLab/SalmonMicrobialGenomeAtlas_SMGA), a genome-scale metabolic model of an organism or community that the file does not name. It holds 7 reactions and 8 genes.

- (S)-3-hydroxybutanoyl-CoA(4-) <=> (R)-3-hydroxybutanoyl-CoA(4-) in the cytosol. (S)-3-Hydroxybutanoyl-coa[c] 3-epimerase, encoded by Shewanella_sp._NWS_MAG_00001__testmultiplegenomes.RAST.CDS.2366 or Shewanella_sp._NWS_MAG_00001__testmultiplegenomes.RAST.CDS.1020.
- (S)-2-Acetolactate + H+ => (R)-Acetoin + CO2 in the cytosol. acetolactate decarboxylase (EC 4.1.1.5), encoded by Shewanella_sp._NWS_MAG_00001__testmultiplegenomes.RAST.CDS.1194.
- FAD + glutaryl-CoA(5-) + H+ => crotonoyl-CoA(4-) + CO2 + FADH2 in the cytosol. glutaryl-CoA dehydrogenase, encoded by Shewanella_sp._NWS_MAG_00001__testmultiplegenomes.RAST.CDS.1747.
- crotonoyl-CoA(4-) + H+ + NADH <=> Butanoyl-CoA + NAD+ in the cytosol. acyl-CoA dehydrogenase (butanoyl-CoA) (EC 1.3.1.44, 1.3.1.9, 1.3.99.2), encoded by Shewanella_sp._NWS_MAG_00001__testmultiplegenomes.RAST.CDS.2220.
- Butanoyl-CoA + FAD <=> crotonoyl-CoA(4-) + FADH2 in the cytosol. acyl-CoA dehydrogenase (butanoyl-CoA) (EC 1.3.3.6, 1.3.8.1, 1.3.8.7), encoded by Shewanella_sp._NWS_MAG_00001__testmultiplegenomes.RAST.CDS.1747 or Shewanella_sp._NWS_MAG_00001__testmultiplegenomes.RAST.CDS.1888.
- Hydroxymethylglutaryl-CoA => Acetoacetate + Acetyl-CoA in the cytosol. Hydroxymethylglutaryl-CoA lyase (EC 4.1.3.4), encoded by Shewanella_sp._NWS_MAG_00001__testmultiplegenomes.RAST.CDS.2690.
- H2O + NADP+ + Succinic semialdehyde <=> 2 H+ + NADPH + Succinate in the cytosol. succinate-semialdehyde dehydrogenase (NADP), reversible, encoded by Shewanella_sp._NWS_MAG_00001__testmultiplegenomes.RAST.CDS.399.